ARG transport in Acinetobacter baumannii strain 980514.3
Subsystem of iCN718 strain model 980514.3, a genome-scale metabolic model of Acinetobacter baumannii strain 980514.3. It holds 3 reactions and 1 gene.

1. L arganine reversible transport via proton symport (ARGt2r)
   L-Arginine [extracellular space] + H+ [extracellular space] -> L-Arginine [cytosol] + H+ [cytosol]

2. L-arginine transport via ABC system (ARGabc), EC 3.6.3.21
   L-Arginine [extracellular space] + ATP C10H12N5O13P3 [cytosol] + H2O [cytosol] -> ADP C10H12N5O10P2 [cytosol] + L-Arginine [cytosol] + H+ [cytosol] + Phosphate [cytosol]

3. Arginine/ornithine antiporter (ARGORNt7)
   L-Arginine [extracellular space] + Ornithine [cytosol] -> L-Arginine [cytosol] + Ornithine [extracellular space]
   Genes: ABAYE2872